allOutput (diCenzo-GC/S_meliloti_pSymA_swapping): Fatty acid elongation
Organism: an organism or community that the file does not name
18 reactions and 13 genes.
The model file names no subsystems; reactions are grouped by the subsystem or pathway that their identifiers have in BiGG, VMH, KEGG or MetaCyc, so a group may be only a fragment of its pathway.

1. Acetyl-CoA:acetyl-CoA C-acetyltransferase, EC 2.3.1.16, 2.3.1.9
   Acetyl-CoA + Butyryl-CoA <=> CoA + 3-Oxohexanoyl-CoA  (cytosol)
   Genes: (Annotated_BL225C.CDS.8577 or Annotated_BL225C.CDS.7301 or Annotated_BL225C.CDS.7643) or (Annotated_BL225C.CDS.13441 or Annotated_BL225C.CDS.7301 or Annotated_BL225C.CDS.7643 or Annotated_BL225C.CDS.11809 or Annotated_BL225C.CDS.10169)

2. (S)-Hydroxyhexanoyl-CoA:NAD+ oxidoreductase, EC 1.1.1.211, 1.1.1.35
   NAD + (S)-Hydroxyhexanoyl-CoA <=> NADH + H+ + 3-Oxohexanoyl-CoA  (cytosol)
   Genes: (Annotated_BL225C.CDS.9206 or Annotated_BL225C.CDS.7300) and Annotated_BL225C.CDS.7300

3. Octanoyl-CoA:acetyl-CoA C-acyltransferase, EC 2.3.1.16
   Acetyl-CoA + Octanoyl-CoA <=> CoA + 3-Oxodecanoyl-CoA  (cytosol)
   Genes: Annotated_BL225C.CDS.8577 or Annotated_BL225C.CDS.7301 or Annotated_BL225C.CDS.7643

4. (S)-Hydroxydecanoyl-CoA:NAD+ oxidoreductase, EC 1.1.1.211, 1.1.1.35
   NAD + (S)-Hydroxydecanoyl-CoA <=> NADH + H+ + 3-Oxodecanoyl-CoA  (cytosol)
   Genes: (Annotated_BL225C.CDS.9206 or Annotated_BL225C.CDS.7300) and Annotated_BL225C.CDS.7300

5. myristoyl-CoA:acetylCoA C-myristoyltransferase, EC 2.3.1.155, 2.3.1.16
   Acetyl-CoA + Myristoyl-CoA <=> CoA + 3-Oxopalmitoyl-CoA  (cytosol)
   Genes: Annotated_BL225C.CDS.8577 or Annotated_BL225C.CDS.7301 or Annotated_BL225C.CDS.7643

6. (S)-3-Hydroxyhexadecanoyl-CoA:NAD+ oxidoreductase, EC 1.1.1.211, 1.1.1.35
   NAD + (S)-3-Hydroxyhexadecanoyl-CoA <=> NADH + H+ + 3-Oxopalmitoyl-CoA  (cytosol)
   Genes: (Annotated_BL225C.CDS.9206 or Annotated_BL225C.CDS.7300) and Annotated_BL225C.CDS.7300

7. (S)-3-Hydroxydodecanoyl-CoA hydro-lyase, EC 4.2.1.17, 4.2.1.74
   (S)-3-Hydroxydodecanoyl-CoA <=> H2O + (2E)-Dodecenoyl-CoA  (cytosol)
   Genes: (Annotated_BL225C.CDS.13395 or Annotated_BL225C.CDS.8012 or Annotated_BL225C.CDS.9238 or Annotated_BL225C.CDS.7633) or (Annotated_BL225C.CDS.10955)

8. (S)-3-Hydroxyhexadecanoyl-CoA hydro-lyase, EC 4.2.1.17, 4.2.1.74
   (S)-3-Hydroxyhexadecanoyl-CoA <=> H2O + (2E)-Hexadecenoyl-CoA  (cytosol)
   Genes: (Annotated_BL225C.CDS.13395 or Annotated_BL225C.CDS.8012 or Annotated_BL225C.CDS.9238 or Annotated_BL225C.CDS.7633) or (Annotated_BL225C.CDS.10955)

9. (S)-3-Hydroxytetradecanoyl-CoA hydro-lyase, EC 4.2.1.17, 4.2.1.74
   (S)-3-Hydroxytetradecanoyl-CoA <=> H2O + (2E)-Tetradecenoyl-CoA  (cytosol)
   Genes: (Annotated_BL225C.CDS.13395 or Annotated_BL225C.CDS.8012 or Annotated_BL225C.CDS.9238 or Annotated_BL225C.CDS.7633) or (Annotated_BL225C.CDS.10955)

10. (S)-3-Hydroxydodecanoyl-CoA:NAD+ oxidoreductase, EC 1.1.1.211, 1.1.1.35
   NAD + (S)-3-Hydroxydodecanoyl-CoA <=> NADH + H+ + 3-Oxododecanoyl-CoA  (cytosol)
   Genes: (Annotated_BL225C.CDS.9206 or Annotated_BL225C.CDS.7300) and Annotated_BL225C.CDS.7300

11. Decanoyl-CoA:acetyl-CoA C-acyltransferase, EC 2.3.1.16
   Acetyl-CoA + Decanoyl-CoA <=> CoA + 3-Oxododecanoyl-CoA  (cytosol)
   Genes: Annotated_BL225C.CDS.8577 or Annotated_BL225C.CDS.7301 or Annotated_BL225C.CDS.7643

12. (S)-Hydroxydecanoyl-CoA hydro-lyase, EC 4.2.1.17, 4.2.1.74
   (S)-Hydroxydecanoyl-CoA <=> H2O + (2E)-Decenoyl-CoA  (cytosol)
   Genes: (Annotated_BL225C.CDS.13395 or Annotated_BL225C.CDS.8012 or Annotated_BL225C.CDS.9238 or Annotated_BL225C.CDS.7633) or (Annotated_BL225C.CDS.10955)

13. (S)-Hydroxyoctanoyl-CoA:NAD+ oxidoreductase, EC 1.1.1.211, 1.1.1.35
   NAD + (S)-Hydroxyoctanoyl-CoA <=> NADH + H+ + 3-Oxooctanoyl-CoA  (cytosol)
   Genes: (Annotated_BL225C.CDS.9206 or Annotated_BL225C.CDS.7300) and Annotated_BL225C.CDS.7300

14. Hexanoyl-CoA:acetyl-CoA C-acyltransferase, EC 2.3.1.16
   Acetyl-CoA + Hexanoyl-CoA <=> CoA + 3-Oxooctanoyl-CoA  (cytosol)
   Genes: Annotated_BL225C.CDS.8577 or Annotated_BL225C.CDS.7301 or Annotated_BL225C.CDS.7643

15. (S)-Hydroxyoctanoyl-CoA hydro-lyase, EC 4.2.1.17, 4.2.1.74
   (S)-Hydroxyoctanoyl-CoA <=> H2O + (2E)-Octenoyl-CoA  (cytosol)
   Genes: (Annotated_BL225C.CDS.13395 or Annotated_BL225C.CDS.8012 or Annotated_BL225C.CDS.9238 or Annotated_BL225C.CDS.7633) or (Annotated_BL225C.CDS.10955)

16. (S)-Hydroxyhexanoyl-CoA hydro-lyase, EC 4.2.1.-, 4.2.1.17, 4.2.1.74
   (S)-Hydroxyhexanoyl-CoA <=> H2O + (2E)-Hexenoyl-CoA  (cytosol)
   Genes: (Annotated_BL225C.CDS.13395 or Annotated_BL225C.CDS.8012 or Annotated_BL225C.CDS.9238 or Annotated_BL225C.CDS.7633) or (Annotated_BL225C.CDS.10955)

17. Lauroyl-CoA:acetyl-CoA C-acyltransferase, EC 2.3.1.16
   Acetyl-CoA + Lauroyl-CoA <=> CoA + 3-Oxotetradecanoyl-CoA  (cytosol)
   Genes: Annotated_BL225C.CDS.8577 or Annotated_BL225C.CDS.7301 or Annotated_BL225C.CDS.7643

18. (S)-3-Hydroxytetradecanoyl-CoA:NAD+ oxidoreductase, EC 1.1.1.211, 1.1.1.35
   NAD + (S)-3-Hydroxytetradecanoyl-CoA <=> NADH + H+ + 3-Oxotetradecanoyl-CoA  (cytosol)
   Genes: (Annotated_BL225C.CDS.9206 or Annotated_BL225C.CDS.7300) and Annotated_BL225C.CDS.7300